# Cardiolipin Biosynthesis CL(14:1(11Z)/18:1(11Z)/18:1(9Z)/18:1(9Z)) (SMP0009424, PW010282)

Organism: Saccharomyces cerevisiae
Category: Metabolic

## Summary
The biosynthesis of cardiolipin (CL) begins in the endoplasmic reticulum. Glycerone phosphate interacts with an NADPH resulting in the release of NADP and glycerol 3-phosphate. Glycerol 3-phosphate reacts with glycerol-3-phosphate O-acyltransferase resulting in the release of 1-acyl-sn-glycerol 3-phosphate (lysophosphatidic acid or LysoPA). The resulting compound reacts with an acyl-CoA via lysophosphatidate acyltransferase, resulting in the release of a phosphatidic acid (PA or 1,2-diacyl-sn-glycerol 3-phosphate). Phosphatidic acid is transported to the mitochondrial outer membrane. Once in, it gets transported into the mitochondrial inner membrane. The phosphatidic acid reacts with cytidine triphosphate through a phosphatidate cytidyltransferase resulting in the release of a CDP-diacylglycerol (CDP-DG). The resulting compound reacts with a glycerol 3-phosphate through a CDP-diacylglycerol-glycerol-3-phosphate 3-phosphatidyltransferase resulting in the release of cytidine monophosphate and phosphatidylglycerophosphate (PGP). PGP reacts with phosphatidylglycerophosphatase GEP4 resulting in the release of phosphatidylglycerol (PG). PG reacts with a CDP-DG through a cardiolipin synthase resulting in the release of CL and cytidine monophosphate. Cardiolipin remodelling begins with the removal of an acyl chain to form 1-monolysocardiolipin (1-MLCL) via the lipase Cld1p. This is followed by the enzyme Taz1p transferring an acyl chain from a phospholipid (e.g. phosphatidylcholine) to reform cardiolipin.

## Reactions and transport
1. Hydrogen Ion + Glycerone phosphate + NADPH => NADP + Glycerol 3-phosphate
2. (2E)-Hexadecenoyl-CoA + Glycerol 3-phosphate => Coenzyme A + 1-palmitoylglycerol 3-phosphate; catalyst: Glycerol-3-phosphate O-acyltransferase (GPT2, SCT1)
3. Palmityl-CoA + 1-palmitoylglycerol 3-phosphate => Coenzyme A + PA(14:1(11Z)/18:1(11Z)); catalyst: oleoyl-CoA: lysophosphatidate acyltransferase (LOA1, ALE1, TGL4, SLC1, TGL5)
4. Transport: PA(14:1(11Z)/18:1(11Z)) [Mitochondrial Outer Membrane] => PA(14:1(11Z)/18:1(11Z)) [Inner Membrane]; transporter: Ups1/Mdm35p heterodimer (UPS1, MDM35)
5. Transport: PA(14:1(11Z)/18:1(11Z)) [Endoplasmic Reticulum] => PA(14:1(11Z)/18:1(11Z)) [Mitochondrial Outer Membrane]; transporter: ERMES COMPLEX (MMM1, MDM12, MDM10, MDM34)
6. PA(14:1(11Z)/18:1(11Z)) + Cytidine triphosphate + Hydrogen Ion => Pyrophosphate + CDP-DG(14:1(11Z)/18:1(11Z)); catalyst: Phosphatidate cytidylyltransferase (CDS1, TAM41); EC 2.7.7.41
7. Glycerol 3-phosphate + CDP-DG(14:1(11Z)/18:1(11Z)) => Cytidine monophosphate + Hydrogen Ion + PGP(14:1(11Z)/18:1(11Z)); catalyst: CDP-diacylglycerol--glycerol-3-phosphate 3-phosphatidyltransferase (PGS1); EC 2.7.8.5
8. Water + PGP(14:1(11Z)/18:1(11Z)) => PG(14:1(11Z)/18:1(11Z)) + Phosphate; catalyst: Phosphatidylglycerophosphatase GEP4, mitochondrial (GEP4); EC 3.1.3.27
9. CDP-DG(18:1(9Z)/18:1(9Z)) + PG(14:1(11Z)/18:1(11Z)) => Cytidine monophosphate + Hydrogen Ion + CL(14:1(11Z)/18:1(11Z)/18:1(9Z)/18:1(9Z)); catalyst: Cardiolipin synthase (CMP-forming) (CRD1); EC 2.7.8.41
10. CL(14:1(11Z)/18:1(11Z)/18:1(9Z)/18:1(9Z)) => CL(14:1(11Z)/18:1(11Z)/18:1(9Z)/18:1(9Z)) (the change is not specified)
11. CL(14:1(11Z)/18:1(11Z)/18:1(9Z)/18:1(9Z)) => 1-MLCL(0:0/16:0/16:0/16:0); catalyst: lipase Cldp1 (CENPK1137D_3078)
12. 1-MLCL(0:0/16:0/16:0/16:0) => 2-MLCL(16:0/16:0/16:0/0:0)
13. 2-MLCL(16:0/16:0/16:0/0:0) => 2-MLCL(16:0/16:0/16:0/0:0) (the change is not specified)
14. 2-MLCL(16:0/16:0/16:0/0:0) => CL(14:1(11Z)/18:1(11Z)/18:1(9Z)/18:1(9Z)); catalyst: transacylase Taz1p (CENPK1137D_1833)

## Proteins
Glycerol-3-phosphate O-acyltransferase 2 (GPT2, P36148); Glycerol-3-phosphate O-acyltransferase 1 (SCT1, P32784); acyl-CoA:lyso-phospholipid acyltransferase (ALE1, Q08548); Probable 1-acyl-sn-glycerol-3-phosphate acyltransferase (SLC1, P33333); Lipase 4 (TGL4, P36165); Lysophosphatidic acid:oleoyl-CoA acyltransferase 1 (LOA1, Q06508); Lipase 5 (TGL5, Q12043); CDP-diacylglycerol--glycerol-3-phosphate 3-phosphatidyltransferase (PGS1, P25578); Phosphatidate cytidylyltransferase, mitochondrial (TAM41, P53230); Phosphatidylglycerophosphatase GEP4, mitochondrial (GEP4, P38812); Protein UPS1, mitochondrial (UPS1, Q05776); Mitochondrial distribution and morphology protein 34 (MDM34, P53083); Phosphatidate cytidylyltransferase (CDS1, P38221); Mitochondrial distribution and morphology protein 35 (MDM35, O60200); Maintenance of mitochondrial morphology protein 1 (MMM1, P41800); Mitochondrial distribution and morphology protein 10 (MDM10, P18409); Mitochondrial distribution and morphology protein 12 (MDM12, Q92328); Cardiolipin synthase (CMP-forming) (CRD1, Q07560); lipase Cldp1 (CENPK1137D_3078, N1P9W4); transacylase Taz1p (CENPK1137D_1833, N1NWI7)

## Metabolites
(2E)-Hexadecenoyl-CoA; 1-MLCL(0:0/16:0/16:0/16:0); 1-palmitoylglycerol 3-phosphate; 2-MLCL(16:0/16:0/16:0/0:0); CDP-DG(14:1(11Z)/18:1(11Z)); CDP-DG(18:1(9Z)/18:1(9Z)); CL(14:1(11Z)/18:1(11Z)/18:1(9Z)/18:1(9Z)); Coenzyme A; Cytidine monophosphate; Cytidine triphosphate; Glycerol 3-phosphate; Glycerone phosphate; Hydrogen Ion; NADP; NADPH; PA(14:1(11Z)/18:1(11Z)); PG(14:1(11Z)/18:1(11Z)); PGP(14:1(11Z)/18:1(11Z)); Palmityl-CoA; Phosphate; Pyrophosphate; Water